One subsystem of Shewanella_oneidensis_MR-1_SEED_model (yw595/SEED), a genome-scale metabolic model of Shewanella oneidensis: 10 reactions and 8 genes.
The model file names no subsystems; reactions are grouped by the subsystem or pathway that their identifiers have in BiGG, VMH, KEGG or MetaCyc, so a group may be only a fragment of its pathway.

- NADH + H+ + 1-Hydroxy-2-methyl-2-butenyl 4-diphosphate -> H2O + NAD + DMAPP in the cytosol. 1-hydroxy-2-methyl-2-(E)-butenyl 4-diphosphate reductase (dmpp) (EC 1.17.1.2), encoded by peg.3185.
- Isopentenyldiphosphate + DMAPP -> PPi + Geranyldiphosphate in the cytosol. Dimethylallyl-diphosphate:isopentenyl-diphosphate (EC 2.5.1.10), encoded by peg.1379.
- Isopentenyldiphosphate + Geranyldiphosphate -> PPi + Farnesyldiphosphate in the cytosol. Geranyl-diphosphate:isopentenyl-diphosphate geranyltrans-transferase (EC 2.5.1.10), encoded by peg.1379.
- Isopentenyldiphosphate + Farnesyldiphosphate -> PPi + Geranylgeranyl diphosphate in the cytosol. trans,trans-Farnesyl-diphosphate:isopentenyl-diphosphate (EC 2.5.1.29), encoded by peg.3289.
- 8 Isopentenyldiphosphate + Farnesyldiphosphate -> 8 PPi + Bactoprenyl diphosphate in the cytosol. Undecaprenyl diphosphate synthase (EC 2.5.1.31), encoded by peg.1469.
- NADP + 2-C-methyl-D-erythritol4-phosphate <-> NADPH + H+ + 1-deoxy-D-xylulose5-phosphate in the cytosol. 1-Deoxy-D-xylulose-5-phosphate isomeroreductase (EC 1.1.1.267), encoded by peg.1471.
- NADH + H+ + 1-Hydroxy-2-methyl-2-butenyl 4-diphosphate -> H2O + NAD + Isopentenyldiphosphate in the cytosol. 1-hydroxy-2-methyl-2-(E)-butenyl 4-diphosphate reductase (ipdp) (EC 1.17.1.2), encoded by peg.3185.
- CTP + 2-C-methyl-D-erythritol4-phosphate -> PPi + 4--cytidine5-diphospho-2-C-methyl-D-erythritol in the cytosol. CTP: 2-C-Methyl-D-erythritol 4-phosphate cytidylyltransferase (EC 2.7.7.60), encoded by peg.3104.
- ATP + 4--cytidine5-diphospho-2-C-methyl-D-erythritol -> ADP + 2-phospho-4--cytidine5-diphospho-2-C-methyl-D-erythritol in the cytosol. ATP: 4-(Cytidine 5'-diphospho)-2-C-methyl-D-erythritol (EC 2.7.1.148), encoded by peg.3449.
- 2-phospho-4--cytidine5-diphospho-2-C-methyl-D-erythritol -> CMP + 2-C-methyl-D-erythritol2-4-cyclodiphosphate in the cytosol. 2-Phospho-4-(cytidine 5'-diphospho)-2-C-methyl-D-erythritol (EC 4.6.1.12), encoded by peg.3103.

Genes: peg.3449, peg.1379, peg.3185, peg.1471, peg.3289, peg.3103, peg.3104, peg.1469

Subsystem: Terpenoid backbone biosynthesis